One subsystem of GCA_010669225.1 (dienerlab/2026_strain_course), a genome-scale metabolic model of an organism or community that the file does not name: 6 reactions and 3 genes.

1. ATP:nicotinamide-nucleotide adenylyltransferase, EC 2.7.7.18
   ATP + Nicotinamide ribonucleotide <-> PPi + NAD  (cytosol)
   Genes: CP048627_1_1833

2. glycerone phosphate:iminosuccinate alkyltransferase (cyclizing), EC 2.5.1.72
   Iminoaspartate + Glycerone-phosphate -> 2 H2O + Phosphate + Quinolinate  (cytosol)
   Genes: CP048627_1_2403

3. Nicotinate-nucleotide:pyrophosphate phosphoribosyltransferase (carboxylating), EC 2.4.2.19
   H+ + PRPP + Quinolinate -> PPi + CO2 + Nicotinate ribonucleotide  (cytosol)
   Genes: CP048627_1_2401

4. ATP:nicotinamide-nucleotide adenylyltransferase, EC 2.7.7.18
   ATP + Nicotinate ribonucleotide <-> PPi + Deamido-NAD  (cytosol)
   Genes: CP048627_1_1833

5. deamido-NAD+:ammonia ligase (AMP-forming), EC 6.3.5.1
   NH3 + ATP + Deamido-NAD -> PPi + 2 H+ + NAD + AMP  (cytosol)

6. Deamido-NAD+:L-glutamine amido-ligase (AMP-forming), EC 6.3.5.1
   H2O + ATP + Deamido-NAD + L-Glutamine -> PPi + 2 H+ + NAD + AMP + L-Glutamate  (cytosol)

Genes: CP048627_1_1833, CP048627_1_2401, CP048627_1_2403

Subsystem: NAD de novo biosynthesis IV (anaerobic)